Fatty acid synthesis in Prevotella disiens JCM 6334
Subsystem of AGORA2 Prevotella disiens JCM 6334, a genome-scale metabolic model of Prevotella disiens JCM 6334, version 2.01. It holds 116 reactions and 7 genes.
Reactions are grouped by the subsystem they have in other AGORA2 strains.

- 2-methylpropionyl-ACP,isobutyryl-ACP + H+ + Malonyl-[acyl-carrier protein] → 4-methyl-3-oxo-pentanoyl-ACP + acyl carrier protein + CO2 in the cytoplasm. 2-methylpropionyl-ACPmalonyl-[acyl-carrier-protein] C-acyltransferase (decarboxylating) (EC 2.3.1.41), encoded by g.208292.CDS.1720 and g.208292.CDS.1676. MetaNetX MNXR47568.
- 4-methyl-3-oxo-pentanoyl-ACP + H+ + NADPH ⇌ 4-methyl-3-hydroxy-pentanoyl-ACP + NADP+ in the cytoplasm. 4-methyl-3-oxo-pentanoyl-ACPNADP+ oxidoreductase (EC 1.1.1.100), encoded by g.208292.CDS.713. MetaNetX MNXR27684.
- 4-methyl-3-hydroxy-pentanoyl-ACP → 4-methyl-trans-pent-2-enoyl-ACP + H2O in the cytoplasm. 4-methyl-3-hydroxy-pentanoyl-ACP hydro-lyase (EC 4.2.1.59), encoded by g.208292.CDS.290. MetaNetX MNXR27685.
- 4-methyl-trans-pent-2-enoyl-ACP + H+ + NADH → 4-methyl-pentanoyl-ACP + NAD+ in the cytoplasm. 4-methyl-trans-pent-2-enoyl-ACPNAD+ oxidoreductase (A-specific) (EC 1.3.1.9), encoded by g.208292.CDS.982. MetaNetX MNXR27719.
- 4-methyl-pentanoyl-ACP + H+ + Malonyl-[acyl-carrier protein] → 6-methyl-3-oxo-heptanoyl-ACP + acyl carrier protein + CO2 in the cytoplasm. 4-methyl-pentanoyl-ACPmalonyl-[acyl-carrier-protein] C-acyltransferase (decarboxylating) (EC 2.3.1.41), encoded by g.208292.CDS.1676 and g.208292.CDS.1720. MetaNetX MNXR47569.
- 6-methyl-3-oxo-heptanoyl-ACP + H+ + NADPH ⇌ 6-methyl-3-hydroxy-heptanoyl-ACP + NADP+ in the cytoplasm. 6-methyl-3-oxo-heptanoyl-ACPNADP+ oxidoreductase (EC 1.1.1.100), encoded by g.208292.CDS.713. MetaNetX MNXR27688.
- 6-methyl-3-hydroxy-heptanoyl-ACP → 6-methyl-trans-hept-2-enoyl-ACP + H2O in the cytoplasm. 6-methyl-3-hydroxy-heptanoyl-ACP hydro-lyase (EC 4.2.1.59), encoded by g.208292.CDS.290. MetaNetX MNXR27689.
- 6-methyl-trans-hept-2-enoyl-ACP + H+ + NADH → 6-methyl-heptanoyl-ACP + NAD+ in the cytoplasm. 6-methyl-trans-hept-2-enoyl-ACPNAD+ oxidoreductase (A-specific) (EC 1.3.1.9), encoded by g.208292.CDS.982. MetaNetX MNXR27720.
- 6-methyl-heptanoyl-ACP + H+ + Malonyl-[acyl-carrier protein] → 8-methyl-3-oxo-nonanoyl-ACP + acyl carrier protein + CO2 in the cytoplasm. 6-methyl-heptanoyl-ACPmalonyl-[acyl-carrier-protein] C-acyltransferase (decarboxylating) (EC 2.3.1.41), encoded by g.208292.CDS.1720 and g.208292.CDS.1676. MetaNetX MNXR47570.
- 8-methyl-3-oxo-nonanoyl-ACP + H+ + NADPH ⇌ 8-methyl-3-hydroxy-nonanoyl-ACP + NADP+ in the cytoplasm. 8-methyl-3-oxo-nonanoyl-ACPNADP+ oxidoreductase (EC 1.1.1.100), encoded by g.208292.CDS.713. MetaNetX MNXR27692.
- 8-methyl-3-hydroxy-nonanoyl-ACP → 8-methyl-trans-non-2-enoyl-ACP + H2O in the cytoplasm. 8-methyl-3-hydroxy-nonanoyl-ACP hydro-lyase (EC 4.2.1.59), encoded by g.208292.CDS.290. MetaNetX MNXR27693.
- 8-methyl-trans-non-2-enoyl-ACP + H+ + NADH → 8-methyl-nonanoyl-ACP + NAD+ in the cytoplasm. 8-methyl-trans-non-2-enoyl-ACPNAD+ oxidoreductase (A-specific) (EC 1.3.1.9), encoded by g.208292.CDS.982. MetaNetX MNXR27721.
- 8-methyl-nonanoyl-ACP + H+ + Malonyl-[acyl-carrier protein] → 10-methyl-3-oxo-undecanoyl-ACP + acyl carrier protein + CO2 in the cytoplasm. 8-methyl-nonanoyl-ACPmalonyl-[acyl-carrier-protein] C-acyltransferase (decarboxylating) (EC 2.3.1.41), encoded by g.208292.CDS.1720 and g.208292.CDS.1676. MetaNetX MNXR47571.
- 10-methyl-3-oxo-undecanoyl-ACP + H+ + NADPH ⇌ 10-methyl-3-hydroxy-undecanoyl-ACP + NADP+ in the cytoplasm. 10-methyl-3-oxo-undecanoyl-ACPNADP+ oxidoreductase (EC 1.1.1.100), encoded by g.208292.CDS.713. MetaNetX MNXR27696.
- 10-methyl-3-hydroxy-undecanoyl-ACP → 10-methyl-trans-undec-2-enoyl-ACP + H2O in the cytoplasm. 10-methyl-3-hydroxy-undecanoyl-ACP hydro-lyase (EC 4.2.1.59), encoded by g.208292.CDS.290. MetaNetX MNXR27697.
- 10-methyl-trans-undec-2-enoyl-ACP + H+ + NADH → 10-methyl-undecanoyl-ACP + NAD+ in the cytoplasm. 10-methyl-trans-undec-2-enoyl-ACPNAD+ oxidoreductase (A-specific) (EC 1.3.1.9), encoded by g.208292.CDS.982. MetaNetX MNXR27722.
- 10-methyl-undecanoyl-ACP + H+ + Malonyl-[acyl-carrier protein] → 12-methyl-3-oxo-tridecanoyl-ACP + acyl carrier protein + CO2 in the cytoplasm. 10-methyl-undecanoyl-ACPmalonyl-[acyl-carrier-protein] C-acyltransferase (decarboxylating) (EC 2.3.1.41), encoded by g.208292.CDS.1720 and g.208292.CDS.1676. MetaNetX MNXR47572.
- 12-methyl-3-oxo-tridecanoyl-ACP + H+ + NADPH ⇌ 12-methyl-3-hydroxy-tridecanoyl-ACP + NADP+ in the cytoplasm. 12-methyl-3-oxo-tridecanoyl-ACPNADP+ oxidoreductase (EC 1.1.1.100), encoded by g.208292.CDS.713. MetaNetX MNXR27700.
- 12-methyl-3-hydroxy-tridecanoyl-ACP → 12-methyl-trans-tridec-2-enoyl-ACP + H2O in the cytoplasm. 12-methyl-3-hydroxy-tridecanoyl-ACP hydro-lyase (EC 4.2.1.59), encoded by g.208292.CDS.290. MetaNetX MNXR27701.
- 12-methyl-trans-tridec-2-enoyl-ACP + H+ + NADH → 12-methyl-tridecanoyl-ACP + NAD+ in the cytoplasm. 12-methyl-trans-tridec-2-enoyl-ACPNAD+ oxidoreductase (A-specific) (EC 1.3.1.9), encoded by g.208292.CDS.982. MetaNetX MNXR27723.
- 12-methyl-tridecanoyl-ACP + H+ + Malonyl-[acyl-carrier protein] → 14-methyl-3-oxo-pentadecanoyl-ACP + acyl carrier protein + CO2 in the cytoplasm. 12-methyl-tridecanoyl-ACPmalonyl-[acyl-carrier-protein] C-acyltransferase (decarboxylating) (EC 2.3.1.41), encoded by g.208292.CDS.1720 and g.208292.CDS.1676. MetaNetX MNXR47573.
- 14-methyl-3-oxo-pentadecanoyl-ACP + H+ + NADPH ⇌ 14-methyl-3-hydroxy-pentadecanoyl-ACP + NADP+ in the cytoplasm. 14-methyl-3-oxo-pentadecanoyl-ACPNADP+ oxidoreductase (EC 1.1.1.100), encoded by g.208292.CDS.713. MetaNetX MNXR27704.
- 14-methyl-3-hydroxy-pentadecanoyl-ACP → 14-methyl-trans-pentadec-2-enoyl-ACP + H2O in the cytoplasm. 14-methyl-3-hydroxy-pentadecanoyl-ACP hydro-lyase (EC 4.2.1.59), encoded by g.208292.CDS.290. MetaNetX MNXR27705.
- 14-methyl-trans-pentadec-2-enoyl-ACP + H+ + NADH → 14-methyl-pentadecanoyl-ACP + NAD+ in the cytoplasm. 14-methyl-trans-pentadec-2-enoyl-ACPNAD+ oxidoreductase (A-specific) (EC 1.3.1.9), encoded by g.208292.CDS.982. MetaNetX MNXR27724.
- 3-methylbutanoyl-ACP,isovaleryl-ACP + H+ + Malonyl-[acyl-carrier protein] → 5-methyl-3-oxo-hexanoyl-ACP + acyl carrier protein + CO2 in the cytoplasm. 3-methylbutanoyl-ACPmalonyl-[acyl-carrier-protein] C-acyltransferase (decarboxylating) (EC 2.3.1.41), encoded by g.208292.CDS.1720 and g.208292.CDS.1676. MetaNetX MNXR47561.
- 5-methyl-3-oxo-hexanoyl-ACP + H+ + NADPH ⇌ 5-methyl-3-hydroxy-hexanoyl-ACP + NADP+ in the cytoplasm. 5-methyl-3-oxo-hexanoyl-ACPNADP+ oxidoreductase (EC 1.1.1.100), encoded by g.208292.CDS.713. MetaNetX MNXR27659.
- 5-methyl-3-hydroxy-hexanoyl-ACP → 5-methyl-trans-hex-2-enoyl-ACP + H2O in the cytoplasm. 5-methyl-3-hydroxy-hexanoyl-ACP hydro-lyase (EC 4.2.1.59), encoded by g.208292.CDS.290. MetaNetX MNXR27660.
- 5-methyl-trans-hex-2-enoyl-ACP + H+ + NADH → 5-methyl-hexanoyl-ACP + NAD+ in the cytoplasm. 5-methyl-trans-hex-2-enoyl-ACPNAD+ oxidoreductase (A-specific) (EC 1.3.1.9), encoded by g.208292.CDS.982. MetaNetX MNXR27713.
- 5-methyl-hexanoyl-ACP + H+ + Malonyl-[acyl-carrier protein] → 7-methyl-3-oxo-octanoyl-ACP + acyl carrier protein + CO2 in the cytoplasm. 5-methyl-hexanoyl-ACPmalonyl-[acyl-carrier-protein] C-acyltransferase (decarboxylating) (EC 2.3.1.41), encoded by g.208292.CDS.1676 and g.208292.CDS.1720. MetaNetX MNXR47562.
- 7-methyl-3-oxo-octanoyl-ACP + H+ + NADPH ⇌ 7-methyl-3-hydroxy-octanoyl-ACP + NADP+ in the cytoplasm. 7-methyl-3-oxo-octanoyl-ACPNADP+ oxidoreductase (EC 1.1.1.100), encoded by g.208292.CDS.713. MetaNetX MNXR27663.
- 7-methyl-3-hydroxy-octanoyl-ACP → 7-methyl-trans-oct-2-enoyl-ACP + H2O in the cytoplasm. 7-methyl-3-hydroxy-octanoyl-ACP hydro-lyase (EC 4.2.1.59), encoded by g.208292.CDS.290. MetaNetX MNXR27664.
- 7-methyl-trans-oct-2-enoyl-ACP + H+ + NADH → 7-methyl-octanoyl-ACP + NAD+ in the cytoplasm. 7-methyl-trans-oct-2-enoyl-ACPNAD+ oxidoreductase (A-specific) (EC 1.3.1.9), encoded by g.208292.CDS.982. MetaNetX MNXR27714.
- 7-methyl-octanoyl-ACP + H+ + Malonyl-[acyl-carrier protein] → 9-methyl-3-oxo-decanoyl-ACP + acyl carrier protein + CO2 in the cytoplasm. 7-methyl-octanoyl-ACPmalonyl-[acyl-carrier-protein] C-acyltransferase (decarboxylating) (EC 2.3.1.41), encoded by g.208292.CDS.1676 and g.208292.CDS.1720. MetaNetX MNXR47563.
- 9-methyl-3-oxo-decanoyl-ACP + H+ + NADPH ⇌ 9-methyl-3-hydroxy-decanoyl-ACP + NADP+ in the cytoplasm. 9-methyl-3-oxo-decanoyl-ACPNADP+ oxidoreductase (EC 1.1.1.100), encoded by g.208292.CDS.713. MetaNetX MNXR27667.
- 9-methyl-3-hydroxy-decanoyl-ACP → 9-methyl-trans-dec-2-enoyl-ACP + H2O in the cytoplasm. 9-methyl-3-hydroxy-decanoyl-ACP hydro-lyase (EC 4.2.1.59), encoded by g.208292.CDS.290. MetaNetX MNXR27668.
- 9-methyl-trans-dec-2-enoyl-ACP + H+ + NADH → 9-methyl-decanoyl-ACP + NAD+ in the cytoplasm. 9-methyl-trans-dec-2-enoyl-ACPNAD+ oxidoreductase (A-specific) (EC 1.3.1.9), encoded by g.208292.CDS.982. MetaNetX MNXR27715.
- 9-methyl-decanoyl-ACP + H+ + Malonyl-[acyl-carrier protein] → 11-methyl-3-oxo-dodecanoyl-ACP + acyl carrier protein + CO2 in the cytoplasm. 9-methyl-decanoyl-ACPmalonyl-[acyl-carrier-protein] C-acyltransferase (decarboxylating) (EC 2.3.1.41), encoded by g.208292.CDS.1676 and g.208292.CDS.1720. MetaNetX MNXR47564.
- 11-methyl-3-oxo-dodecanoyl-ACP + H+ + NADPH ⇌ 11-methyl-3-hydroxy-dodecanoyl-ACP + NADP+ in the cytoplasm. 11-methyl-3-oxo-dodecanoyl-ACPNADP+ oxidoreductase (EC 1.1.1.100), encoded by g.208292.CDS.713. MetaNetX MNXR27671.
- 11-methyl-3-hydroxy-dodecanoyl-ACP → 11-methyl-trans-dodec-2-enoyl-ACP + H2O in the cytoplasm. 11-methyl-3-hydroxy-dodecanoyl-ACP hydro-lyase (EC 4.2.1.59), encoded by g.208292.CDS.290. MetaNetX MNXR27672.
- 11-methyl-trans-dodec-2-enoyl-ACP + H+ + NADH → 11-methyl-dodecanoyl-ACP + NAD+ in the cytoplasm. 11-methyl-trans-dodec-2-enoyl-ACPNAD+ oxidoreductase (A-specific) (EC 1.3.1.9), encoded by g.208292.CDS.982. MetaNetX MNXR27716.
- 11-methyl-dodecanoyl-ACP + H+ + Malonyl-[acyl-carrier protein] → 13-methyl-3-oxo-tetra-decanoyl-ACP + acyl carrier protein + CO2 in the cytoplasm. 11-methyl-dodecanoyl-ACPmalonyl-[acyl-carrier-protein] C-acyltransferase (decarboxylating) (EC 2.3.1.41), encoded by g.208292.CDS.1720 and g.208292.CDS.1676. MetaNetX MNXR47565.
- 13-methyl-3-oxo-tetra-decanoyl-ACP + H+ + NADPH ⇌ 13-methyl-3-hydroxy-tetra-decanoyl-ACP + NADP+ in the cytoplasm. 13-methyl-3-oxo-tetra-decanoyl-ACPNADP+ oxidoreductase (EC 1.1.1.100), encoded by g.208292.CDS.713. MetaNetX MNXR27675.
- 13-methyl-3-hydroxy-tetra-decanoyl-ACP → 13-methyl-trans-tetra-dec-2-enoyl-ACP + H2O in the cytoplasm. 13-methyl-3-hydroxy-tetra-decanoyl-ACP hydro-lyase (EC 4.2.1.59), encoded by g.208292.CDS.290. MetaNetX MNXR27676.
- 13-methyl-trans-tetra-dec-2-enoyl-ACP + H+ + NADH → 13-methyl-tetra-decanoyl-ACP + NAD+ in the cytoplasm. 13-methyl-trans-tetra-dec-2-enoyl-ACPNAD+ oxidoreductase (A-specific) (EC 1.3.1.9), encoded by g.208292.CDS.982. MetaNetX MNXR27717.
- 13-methyl-tetra-decanoyl-ACP + H+ + Malonyl-[acyl-carrier protein] → 15-methyl-3-oxo-hexa-decanoyl-ACP + acyl carrier protein + CO2 in the cytoplasm. 13-methyl-tetra-decanoyl-ACPmalonyl-[acyl-carrier-protein] C-acyltransferase (decarboxylating) (EC 2.3.1.41), encoded by g.208292.CDS.1676 and g.208292.CDS.1720. MetaNetX MNXR47566.
- 15-methyl-3-oxo-hexa-decanoyl-ACP + H+ + NADPH ⇌ 15-methyl-3-hydroxy-hexa-decanoyl-ACP + NADP+ in the cytoplasm. 15-methyl-3-oxo-hexa-decanoyl-ACPNADP+ oxidoreductase (EC 1.1.1.100), encoded by g.208292.CDS.713. MetaNetX MNXR27679.
- 15-methyl-3-hydroxy-hexa-decanoyl-ACP → 15-methyl-trans-hexa-dec-2-enoyl-ACP + H2O in the cytoplasm. 15-methyl-3-hydroxy-hexa-decanoyl-ACP hydro-lyase (EC 4.2.1.59), encoded by g.208292.CDS.290. MetaNetX MNXR27680.
- 15-methyl-trans-hexa-dec-2-enoyl-ACP + H+ + NADH → 15-methyl-hexa-decanoyl-ACP + NAD+ in the cytoplasm. 15-methyl-trans-hexa-dec-2-enoyl-ACPNAD+ oxidoreductase (A-specific) (EC 1.3.1.9), encoded by g.208292.CDS.982. MetaNetX MNXR27718.
- 2-methylbutanoyl-ACP,2-methylbutyryl-ACP + H+ + Malonyl-[acyl-carrier protein] → 4-methyl-3-oxo-hexanoyl-ACP + acyl carrier protein + CO2 in the cytoplasm. 4-methyl-3-oxo-hexanoyl-ACPmalonyl-[acyl-carrier-protein] C-acyltransferase (decarboxylating) (EC 2.3.1.41), encoded by g.208292.CDS.1676 and g.208292.CDS.1720. MetaNetX MNXR47554.
- 4-methyl-3-oxo-hexanoyl-ACP + H+ + NADPH ⇌ 4-methyl-3-hydroxy-hexanoyl-ACP + NADP+ in the cytoplasm. 4-methyl-3-oxo-hexanoyl-ACPNADP+ oxidoreductase (EC 1.1.1.100), encoded by g.208292.CDS.713. MetaNetX MNXR27634.
- 4-methyl-3-hydroxy-hexanoyl-ACP → 4-methyl-trans-hex-2-enoyl-ACP + H2O in the cytoplasm. 4-methyl-3-hydroxy-hexanoyl-ACP hydro-lyase (EC 4.2.1.59), encoded by g.208292.CDS.290. MetaNetX MNXR27635.
- 4-methyl-trans-hex-2-enoyl-ACP + H+ + NADH → 4-methyl-hexanoyl-ACP + NAD+ in the cytoplasm. 4-methyl-trans-hex-2-enoyl-ACPNAD+ oxidoreductase (A-specific) (EC 1.3.1.9), encoded by g.208292.CDS.982. MetaNetX MNXR27707.
- 4-methyl-hexanoyl-ACP + H+ + Malonyl-[acyl-carrier protein] → 6-methyl-3-oxo-octanoyl-ACP + acyl carrier protein + CO2 in the cytoplasm. 4-methyl-hexanoyl-ACPmalonyl-[acyl-carrier-protein] C-acyltransferase (decarboxylating) (EC 2.3.1.41), encoded by g.208292.CDS.1720 and g.208292.CDS.1676. MetaNetX MNXR47555.
- 6-methyl-3-oxo-octanoyl-ACP + H+ + NADPH ⇌ 6-methyl-3-hydroxy-octanoyl-ACP + NADP+ in the cytoplasm. 6-methyl-3-oxo-octanoyl-ACPNADP+ oxidoreductase (EC 1.1.1.100), encoded by g.208292.CDS.713. MetaNetX MNXR27638.
- 6-methyl-3-hydroxy-octanoyl-ACP → 6-methyl-trans-oct-2-enoyl-ACP + H2O in the cytoplasm. 6-methyl-3-hydroxy-octanoyl-ACP hydro-lyase (EC 4.2.1.59), encoded by g.208292.CDS.290. MetaNetX MNXR27639.
- 6-methyl-trans-oct-2-enoyl-ACP + H+ + NADH → 6-methyl-octanoyl-ACP + NAD+ in the cytoplasm. 6-methyl-trans-oct-2-enoyl-ACPNAD+ oxidoreductase (A-specific) (EC 1.3.1.9), encoded by g.208292.CDS.982. MetaNetX MNXR27708.
- 6-methyl-octanoyl-ACP + H+ + Malonyl-[acyl-carrier protein] → 8-methyl-3-oxo-decanoyl-ACP + acyl carrier protein + CO2 in the cytoplasm. 6-methyl-octanoyl-ACPmalonyl-[acyl-carrier-protein] C-acyltransferase (decarboxylating) (EC 2.3.1.41), encoded by g.208292.CDS.1676 and g.208292.CDS.1720. MetaNetX MNXR47556.
- 8-methyl-3-oxo-decanoyl-ACP + H+ + NADPH ⇌ 8-methyl-3-hydroxy-decanoyl-ACP + NADP+ in the cytoplasm. 8-methyl-3-oxo-decanoyl-ACPNADP+ oxidoreductase (EC 1.1.1.100), encoded by g.208292.CDS.713. MetaNetX MNXR27642.
- 8-methyl-3-hydroxy-decanoyl-ACP → 8-methyl-trans-dec-2-enoyl-ACP + H2O in the cytoplasm. 8-methyl-3-hydroxy-decanoyl-ACP hydro-lyase (EC 4.2.1.59), encoded by g.208292.CDS.290. MetaNetX MNXR27643.
- 8-methyl-trans-dec-2-enoyl-ACP + H+ + NADH → 8-methyl-decanoyl-ACP + NAD+ in the cytoplasm. 8-methyl-trans-dec-2-enoyl-ACPNAD+ oxidoreductase (A-specific) (EC 1.3.1.9), encoded by g.208292.CDS.982. MetaNetX MNXR27709.
- 8-methyl-decanoyl-ACP + H+ + Malonyl-[acyl-carrier protein] → 10-methyl-3-oxo-dodecanoyl-ACP + acyl carrier protein + CO2 in the cytoplasm. 8-methyl-decanoyl-ACPmalonyl-[acyl-carrier-protein] C-acyltransferase (decarboxylating) (EC 2.3.1.41), encoded by g.208292.CDS.1676 and g.208292.CDS.1720. MetaNetX MNXR47557.
- 10-methyl-3-oxo-dodecanoyl-ACP + H+ + NADPH ⇌ 10-methyl-3-hydroxy-dodecanoyl-ACP + NADP+ in the cytoplasm. 10-methyl-3-oxo-dodecanoyl-ACPNADP+ oxidoreductase (EC 1.1.1.100), encoded by g.208292.CDS.713. MetaNetX MNXR27646.
- 10-methyl-3-hydroxy-dodecanoyl-ACP → 10-methyl-trans-dodec-2-enoyl-ACP + H2O in the cytoplasm. 10-methyl-3-hydroxy-dodecanoyl-ACP hydro-lyase (EC 4.2.1.59), encoded by g.208292.CDS.290. MetaNetX MNXR27647.
- 10-methyl-trans-dodec-2-enoyl-ACP + H+ + NADH → 10-methyl-dodecanoyl-ACP + NAD+ in the cytoplasm. 10-methyl-trans-dodec-2-enoyl-ACPNAD+ oxidoreductase (A-specific) (EC 1.3.1.9), encoded by g.208292.CDS.982. MetaNetX MNXR27710.
- 10-methyl-dodecanoyl-ACP + H+ + Malonyl-[acyl-carrier protein] → 12-methyl-3-oxo-tetra-decanoyl-ACP + acyl carrier protein + CO2 in the cytoplasm. 10-methyl-dodecanoyl-ACPmalonyl-[acyl-carrier-protein] C-acyltransferase (decarboxylating) (EC 2.3.1.41), encoded by g.208292.CDS.1676 and g.208292.CDS.1720. MetaNetX MNXR47558.
- 12-methyl-3-oxo-tetra-decanoyl-ACP + H+ + NADPH ⇌ 12-methyl-3-hydroxy-tetra-decanoyl-ACP + NADP+ in the cytoplasm. 12-methyl-3-oxo-tetra-decanoyl-ACPNADP+ oxidoreductase (EC 1.1.1.100), encoded by g.208292.CDS.713. MetaNetX MNXR27650.
- 12-methyl-3-hydroxy-tetra-decanoyl-ACP → 12-methyl-trans-tetra-dec-2-enoyl-ACP + H2O in the cytoplasm. 12-methyl-3-hydroxy-tetra-decanoyl-ACP hydro-lyase (EC 4.2.1.59), encoded by g.208292.CDS.290. MetaNetX MNXR27651.
- 12-methyl-trans-tetra-dec-2-enoyl-ACP + H+ + NADH → 12-methyl-tetra-decanoyl-ACP + NAD+ in the cytoplasm. 12-methyl-trans-tetra-dec-2-enoyl-ACPNAD+ oxidoreductase (A-specific) (EC 1.3.1.9), encoded by g.208292.CDS.982. MetaNetX MNXR27711.
- 12-methyl-tetra-decanoyl-ACP + H+ + Malonyl-[acyl-carrier protein] → 14-methyl-3-oxo-hexa-decanoyl-ACP + acyl carrier protein + CO2 in the cytoplasm. 12-methyl-tetra-decanoyl-ACPmalonyl-[acyl-carrier-protein] C-acyltransferase (decarboxylating) (EC 2.3.1.41), encoded by g.208292.CDS.1676 and g.208292.CDS.1720. MetaNetX MNXR47559.
- 14-methyl-3-oxo-hexa-decanoyl-ACP + H+ + NADPH ⇌ 14-methyl-3-hydroxy-hexa-decanoyl-ACP + NADP+ in the cytoplasm. 14-methyl-3-oxo-hexa-decanoyl-ACPNADP+ oxidoreductase (EC 1.1.1.100), encoded by g.208292.CDS.713. MetaNetX MNXR27654.
- 14-methyl-3-hydroxy-hexa-decanoyl-ACP → 14-methyl-trans-hexa-dec-2-enoyl-ACP + H2O in the cytoplasm. 14-methyl-3-hydroxy-hexa-decanoyl-ACP hydro-lyase (EC 4.2.1.59), encoded by g.208292.CDS.290. MetaNetX MNXR27655.
- 14-methyl-trans-hexa-dec-2-enoyl-ACP + H+ + NADH → 14-methyl-hexa-decanoyl-ACP + NAD+ in the cytoplasm. 14-methyl-trans-hexa-dec-2-enoyl-ACPNAD+ oxidoreductase (A-specific) (EC 1.3.1.9), encoded by g.208292.CDS.982. MetaNetX MNXR27712.
- H+ + NADH + trans-3-cis-5-dodecenoyl-[acyl-carrier protein] → cis-dodec-5-enoyl-[acyl-carrier protein] (n-C12:1) + NAD+ in the cytoplasm. enoyl-[acyl-carrier-protein] reductase (NADH) (n-C12:1) (EC 1.3.1.9), no gene assigned.
- ATP + CoA + tetradecanoate (n-C14:0) ⇌ AMP + Diphosphate + Tetradecanoyl-CoA (n-C14:0CoA) in the cytoplasm. fatty-acid--CoA ligase (tetradecanoate), encoded by g.208292.CDS.147 or g.208292.CDS.1621. MetaNetX MNXR99145.
- ATP + CoA + Hexadecanoate (n-C16:0) → AMP + Palmitoyl-CoA (n-C16:0CoA) + Diphosphate in the cytoplasm. C160 Fatty Acid Activation (EC 6.2.1.3), encoded by g.208292.CDS.1621 or g.208292.CDS.147.
- ATP + CoA + Hexadecenoate (n-C16:1) ⇌ AMP + Hexadecenoyl-CoA (n-C16:1CoA) + Diphosphate in the cytoplasm. Fatty-Acid- Coenzyme A Ligase (Hexadecenoate), encoded by g.208292.CDS.147 or g.208292.CDS.1621. MetaNetX MNXR99156.
- ATP + CoA + octadecanoate (n-C18:0) → AMP + Diphosphate + Stearoyl-CoA (n-C18:0CoA) in the cytoplasm. C180 Fatty Acid Activation (EC 6.2.1.3), encoded by g.208292.CDS.147 or g.208292.CDS.1621.
- ATP + CoA + octadecenoate (n-C18:1) → AMP + Octadecenoyl-CoA (n-C18:1CoA) + Diphosphate in the cytoplasm. C181 Fatty Acid Activation (EC 6.2.1.3), encoded by g.208292.CDS.1621 or g.208292.CDS.147.
- ATP + CoA + Fatty acid (Anteiso-C15:0) ⇌ fa4coa,Anteiso-C15:0 CoA Anteisopentadecanoyl-CoA + AMP + Diphosphate in the cytoplasm. fatty-acid--CoA ligase (ANTEISO15) (EC 6.2.1.3), encoded by g.208292.CDS.147 or g.208292.CDS.1621. MetaNetX MNXR27602.
- ATP + CoA + Fatty acid (Anteiso-C17:0) ⇌ fa12coa,Anteiso-C17:0 CoA Anteisoheptadecanoyl-CoA + AMP + Diphosphate in the cytoplasm. fatty-acid--CoA ligase (ANTEISO17) (EC 6.2.1.3), encoded by g.208292.CDS.147 or g.208292.CDS.1621. MetaNetX MNXR27605.
- ATP + CoA + Fatty acid (Iso-C14:0) ⇌ AMP + fa1coa,Iso-C14:0 CoA Isotetradecanoyl-CoA + Diphosphate in the cytoplasm. fatty-acid--CoA ligase (ISO14) (EC 6.2.1.3), encoded by g.208292.CDS.1621 or g.208292.CDS.147. MetaNetX MNXR27601.
- ATP + CoA + Fatty acid (Iso-C15:0) ⇌ AMP + fa3coa,Iso-C15:0 CoA Isopentadecanoyl-CoA + Diphosphate in the cytoplasm. fatty-acid--CoA ligase (ISO15) (EC 6.2.1.3), encoded by g.208292.CDS.147 or g.208292.CDS.1621. MetaNetX MNXR27603.
- ATP + CoA + Fatty acid (iso-C16:0) ⇌ AMP + fa6coa,Iso-C16:0 CoA Isohexadecanoyl-CoA + Diphosphate in the cytoplasm. fatty-acid--CoA ligase (ISO16) (EC 6.2.1.3), encoded by g.208292.CDS.1621 or g.208292.CDS.147. MetaNetX MNXR27604.
- ATP + CoA + Fatty acid (Iso-C17:0) ⇌ AMP + fa11coa, Iso-C17:0 CoA Isoheptadecanoyl-CoA + Diphosphate in the cytoplasm. fatty-acid--CoA ligase (ISO17) (EC 6.2.1.3), encoded by g.208292.CDS.1621 or g.208292.CDS.147. MetaNetX MNXR27606.
- Acetyl-ACP + H+ + Malonyl-[acyl-carrier protein] → acyl carrier protein + Acetoacetyl-ACP + CO2 in the cytoplasm. beta-ketoacyl-ACP synthase (EC 2.3.1.41), encoded by g.208292.CDS.1720 and g.208292.CDS.1676. MetaNetX MNXR83172.
- Acetoacetyl-ACP + H+ + NADPH ⇌ (3R)-3-Hydroxyacyl-[acyl-carrier protein] + NADP+ in the cytoplasm. 3-oxoacyl-[acyl-carrier-protein] reductase (n-C4:0) (EC 1.1.1.100), encoded by g.208292.CDS.713. MetaNetX MNXR74285.
- (3R)-3-Hydroxyacyl-[acyl-carrier protein] → But-2-enoyl-[acyl-carrier protein] + H2O in the cytoplasm. 3-hydroxyacyl-[acyl-carrier-protein] dehydratase (n-C4:0) (EC 4.2.1.59), encoded by g.208292.CDS.290. MetaNetX MNXR71008.
- But-2-enoyl-[acyl-carrier protein] + H+ + NADH → Butyryl-ACP (n-C4:0ACP) + NAD+ in the cytoplasm. enoyl-[acyl-carrier-protein] reductase (NADH) (n-C4:0) (EC 1.3.1.9), encoded by g.208292.CDS.982.
- Butyryl-ACP (n-C4:0ACP) + H+ + Malonyl-[acyl-carrier protein] → 3-Oxohexanoyl-[acyl-carrier protein] + acyl carrier protein + CO2 in the cytoplasm. 3-oxoacyl-[acyl-carrier-protein] synthase (n-C6:0) (EC 2.3.1.41), encoded by g.208292.CDS.1676 and g.208292.CDS.1720. MetaNetX MNXR81385.
- 3-Oxohexanoyl-[acyl-carrier protein] + H+ + NADPH ⇌ (R)-3-Hydroxyhexanoyl-[acyl-carrier protein] + NADP+ in the cytoplasm. 3-oxoacyl-[acyl-carrier-protein] reductase (n-C6:0) (EC 1.1.1.100), encoded by g.208292.CDS.713. MetaNetX MNXR68190.
- (R)-3-Hydroxyhexanoyl-[acyl-carrier protein] → H2O + trans-Hex-2-enoyl-[acyl-carrier protein] in the cytoplasm. 3-hydroxyacyl-[acyl-carrier-protein] dehydratase (n-C6:0) (EC 4.2.1.59), encoded by g.208292.CDS.290. MetaNetX MNXR68177.
- H+ + NADH + trans-Hex-2-enoyl-[acyl-carrier protein] → Hexanoyl-ACP (n-C6:0ACP) + NAD+ in the cytoplasm. enoyl-[acyl-carrier-protein] reductase (NADH) (n-C6:0) (EC 1.3.1.9), encoded by g.208292.CDS.982. MetaNetX MNXR68780.
- H+ + Hexanoyl-ACP (n-C6:0ACP) + Malonyl-[acyl-carrier protein] → 3-Oxooctanoyl-[acyl-carrier protein] + acyl carrier protein + CO2 in the cytoplasm. 3-oxoacyl-[acyl-carrier-protein] synthase (n-C8:0) (EC 2.3.1.41), encoded by g.208292.CDS.1676 and g.208292.CDS.1720. MetaNetX MNXR81386.
- 3-Oxooctanoyl-[acyl-carrier protein] + H+ + NADPH ⇌ (R)-3-Hydroxyoctanoyl-[acyl-carrier protein] + NADP+ in the cytoplasm. 3-oxoacyl-[acyl-carrier-protein] reductase (n-C8:0) (EC 1.1.1.100), encoded by g.208292.CDS.713. MetaNetX MNXR68191.
- (R)-3-Hydroxyoctanoyl-[acyl-carrier protein] → H2O + trans-Oct-2-enoyl-[acyl-carrier protein] in the cytoplasm. 3-hydroxyacyl-[acyl-carrier-protein] dehydratase (n-C8:0) (EC 4.2.1.59), encoded by g.208292.CDS.290. MetaNetX MNXR68178.
- H+ + NADH + trans-Oct-2-enoyl-[acyl-carrier protein] → NAD+ + Octanoyl-ACP (n-C8:0ACP) in the cytoplasm. enoyl-[acyl-carrier-protein] reductase (NADH) (n-C8:0) (EC 1.3.1.9), encoded by g.208292.CDS.982. MetaNetX MNXR68782.
- H+ + Malonyl-[acyl-carrier protein] + Octanoyl-ACP (n-C8:0ACP) → 3-Oxodecanoyl-[acyl-carrier protein] + acyl carrier protein + CO2 in the cytoplasm. 3-oxoacyl-[acyl-carrier-protein] synthase (n-C10:0) (EC 2.3.1.41), encoded by g.208292.CDS.1676 and g.208292.CDS.1720. MetaNetX MNXR81380.
- 3-Oxodecanoyl-[acyl-carrier protein] + H+ + NADPH ⇌ (R)-3-Hydroxydecanoyl-[acyl-carrier protein] + NADP+ in the cytoplasm. 3-oxoacyl-[acyl-carrier-protein] reductase (n-C10:0) (EC 1.1.1.100), encoded by g.208292.CDS.713. MetaNetX MNXR68183.
- (R)-3-Hydroxydecanoyl-[acyl-carrier protein] → H2O + trans-Dec-2-enoyl-[acyl-carrier protein] in the cytoplasm. 3-hydroxyacyl-[acyl-carrier-protein] dehydratase (n-C10:0) (EC 4.2.1.59), encoded by g.208292.CDS.290. MetaNetX MNXR68167.
- H+ + NADH + trans-Dec-2-enoyl-[acyl-carrier protein] → Decanoyl-ACP (n-C10:0ACP) + NAD+ in the cytoplasm. enoyl-[acyl-carrier-protein] reductase (NADH) (n-C10:0) (EC 1.3.1.9), encoded by g.208292.CDS.982. MetaNetX MNXR68768.
- Decanoyl-ACP (n-C10:0ACP) + H+ + Malonyl-[acyl-carrier protein] → 3-Oxododecanoyl-[acyl-carrier protein] + acyl carrier protein + CO2 in the cytoplasm. 3-oxoacyl-[acyl-carrier-protein] synthase (n-C12:0) (EC 2.3.1.41), encoded by g.208292.CDS.1720 and g.208292.CDS.1676. MetaNetX MNXR81381.
- 3-Oxododecanoyl-[acyl-carrier protein] + H+ + NADPH ⇌ (R)-3-Hydroxydodecanoyl-[acyl-carrier protein] + NADP+ in the cytoplasm. 3-oxoacyl-[acyl-carrier-protein] reductase (n-C12:0) (EC 1.1.1.100), encoded by g.208292.CDS.713. MetaNetX MNXR68184.
- (R)-3-Hydroxydodecanoyl-[acyl-carrier protein] → H2O + trans-Dodec-2-enoyl-[acyl-carrier protein] in the cytoplasm. 3-hydroxyacyl-[acyl-carrier-protein] dehydratase (n-C12:0) (EC 4.2.1.59), encoded by g.208292.CDS.290. MetaNetX MNXR68168.
- H+ + NADH + trans-Dodec-2-enoyl-[acyl-carrier protein] → Dodecanoyl-ACP (n-C12:0ACP) + NAD+ in the cytoplasm. enoyl-[acyl-carrier-protein] reductase (NADH) (n-C12:0) (EC 1.3.1.9), encoded by g.208292.CDS.982. MetaNetX MNXR68770.
- Dodecanoyl-ACP (n-C12:0ACP) + H+ + Malonyl-[acyl-carrier protein] → 3-Oxotetradecanoyl-[acyl-carrier protein] + acyl carrier protein + CO2 in the cytoplasm. 3-oxoacyl-[acyl-carrier-protein] synthase (n-C14:0) (EC 2.3.1.41), encoded by g.208292.CDS.1676 and g.208292.CDS.1720. MetaNetX MNXR81382.
- 3-Oxotetradecanoyl-[acyl-carrier protein] + H+ + NADPH ⇌ (R)-3-Hydroxytetradecanoyl-[acyl-carrier protein] + NADP+ in the cytoplasm. 3-oxoacyl-[acyl-carrier-protein] reductase (n-C14:0) (EC 1.1.1.100), encoded by g.208292.CDS.713. MetaNetX MNXR68185.
- (R)-3-Hydroxytetradecanoyl-[acyl-carrier protein] → H2O + trans-Tetradec-2-enoyl-[acyl-carrier protein] in the cytoplasm. 3-hydroxyacyl-[acyl-carrier-protein] dehydratase (n-C14:0) (EC 4.2.1.59), encoded by g.208292.CDS.290. MetaNetX MNXR68170.
- H+ + NADH + trans-Tetradec-2-enoyl-[acyl-carrier protein] → Myristoyl-ACP (n-C14:0ACP) + NAD+ in the cytoplasm. enoyl-[acyl-carrier-protein] reductase (NADH) (n-C14:0) (EC 1.3.1.9), encoded by g.208292.CDS.982. MetaNetX MNXR68773.
- H+ + Malonyl-[acyl-carrier protein] + Myristoyl-ACP (n-C14:0ACP) → 3-Oxohexadecanoyl-[acyl-carrier protein] + acyl carrier protein + CO2 in the cytoplasm. 3-oxoacyl-[acyl-carrier-protein] synthase (n-C16:0) (EC 2.3.1.41), encoded by g.208292.CDS.1676 and g.208292.CDS.1720. MetaNetX MNXR81383.
- 3-Oxohexadecanoyl-[acyl-carrier protein] + H+ + NADPH ⇌ R-3-hydroxypalmitoyl-[acyl-carrier protein] + NADP+ in the cytoplasm. 3-oxoacyl-[acyl-carrier-protein] reductase (n-C16:0) (EC 1.1.1.100), encoded by g.208292.CDS.713. MetaNetX MNXR68186.
- R-3-hydroxypalmitoyl-[acyl-carrier protein] → H2O + trans-Hexadec-2-enoyl-[acyl-carrier protein] in the cytoplasm. 3-hydroxyacyl-[acyl-carrier-protein] dehydratase (n-C16:0) (EC 4.2.1.59), encoded by g.208292.CDS.290. MetaNetX MNXR68172.
- H+ + NADH + trans-Hexadec-2-enoyl-[acyl-carrier protein] → NAD+ + Palmitoyl-ACP (n-C16:0ACP) in the cytoplasm. enoyl-[acyl-carrier-protein] reductase (NADH) (n-C16:0) (EC 1.3.1.9), encoded by g.208292.CDS.982. MetaNetX MNXR74372.
- H+ + Malonyl-[acyl-carrier protein] + Palmitoyl-ACP (n-C16:0ACP) → 3-Oxooctadecanoyl-[acyl-carrier protein] + acyl carrier protein + CO2 in the cytoplasm. 3-oxoacyl-[acyl-carrier-protein] synthase (n-C18:0) (EC 2.3.1.41), encoded by g.208292.CDS.1720 and g.208292.CDS.1676. MetaNetX MNXR79893.
- 3-Oxooctadecanoyl-[acyl-carrier protein] + H+ + NADPH ⇌ (R)-3-Hydroxyoctadecanoyl-[acyl-carrier protein] + NADP+ in the cytoplasm. 3-oxoacyl-[acyl-carrier-protein] reductase (n-C18:0) (EC 1.1.1.100), encoded by g.208292.CDS.713. MetaNetX MNXR27735.
- (R)-3-Hydroxyoctadecanoyl-[acyl-carrier protein] → H2O + trans-octadec-2-enoyl-[acyl-carrier protein] in the cytoplasm. 3-hydroxyacyl-[acyl-carrier-protein] dehydratase (n-C18:0) (EC 4.2.1.59), encoded by g.208292.CDS.290. MetaNetX MNXR27736.
- H+ + NADH + trans-octadec-2-enoyl-[acyl-carrier protein] → NAD+ + Octadecanoyl-ACP (n-C18:0ACP) in the cytoplasm. enoyl-[acyl-carrier-protein] reductase (NADH) (n-C18:0) (EC 1.3.1.9), encoded by g.208292.CDS.982. MetaNetX MNXR27738.